One subsystem of Lactobacillus paracasei subsp. paracasei Lpp126 (Tjmoutinho/Lactobacillus), a genome-scale metabolic model of Lacticaseibacillus paracasei subsp. paracasei Lpp126: 3 reactions and 2 genes.
The model file names no subsystems; reactions are grouped by the subsystem or pathway that their identifiers have in BiGG, VMH, KEGG or MetaCyc, so a group may be only a fragment of its pathway.

1. glutamate racemase, EC 5.1.1.3
   L-Glutamate ⇌ D-Glutamate  (cytosol)
   Genes: 1256206_._3_._peg_._2396

2. UDP-N-acetylmuramoyl-L-alanine:D-glutamate ligase(ADP-forming), EC 6.3.2.9
   ATP + D-Glutamate + UDP-N-acetylmuramoyl-L-alanine → ADP + Phosphate + H+ + UDP-N-acetylmuramoyl-L-alanyl-D-glutamate  (cytosol)
   Genes: 1256206_._3_._peg_._1964

3. UDP-N-acetylmuramate:L-alanine ligase (ADP-forming), EC 6.3.2.8
   ATP + L-Alanine + UDP-MurNAc → ADP + Phosphate + H+ + UDP-N-acetylmuramoyl-L-alanine  (cytosol)

Subsystem: D-Glutamine and D-glutamate metabolism